Pathway: Sulfur cycle - Tupaia chinensis (Chinese tree shrew)
KEGG pathway tup01320
Organism: Tupaia chinensis (Chinese tree shrew) (Eukaryotes > Animals > Mammals > Scandentia)
The steps and any description are KEGG's general ones. This genome's genes are matched to them by orthology.
Class: Pathway map

## Reactions
Sulfate => Adenylyl sulfate. ATP + Sulfate <=> Diphosphate + Adenylyl sulfate (R00529, EC 2.7.7.4). Catalysed by 3'-phosphoadenosine 5'-phosphosulfate synthase: PAPSS2 (102483802), PAPSS1 (102484473).
Adenylyl sulfate => 3'-Phosphoadenylyl sulfate. ATP + Adenylyl sulfate <=> ADP + 3'-Phosphoadenylyl sulfate (R00509, EC 2.7.1.25). Catalysed by 3'-phosphoadenosine 5'-phosphosulfate synthase: PAPSS2, PAPSS1.
